Pathway: ABC transporters - Campylobacter jejuni subsp. jejuni 00-2426
KEGG pathway cjej02010
Organism: Campylobacter jejuni subsp. jejuni 00-2426 (Prokaryotes > Bacteria > Campylobacterota > Campylobacter)
Projected from a reference pathway through KEGG orthologs, so not all of it need apply to this organism.
Class: Environmental Information Processing > Membrane transport

Interactions and regulation (reference wiring, genes placed by orthology):
Orthophosphate is linked to the complex of N564_00605 [pstB] + N564_00604 [pstA] + N564_00603 [pstC] + N564_00602 [pstS] (relation type not given).
Tungstate is linked to the complex of N564_01529 [tupC] + N564_01530 [tupB] + N564_01531 [tupA] (relation type not given).
Capsular polysaccharide is linked to the complex of N564_01441 [kpsM] + N564_01440 [kpsT] + N564_01439 [kpsE] (relation type not given).
L-Aspartate/L-Glutamate/L-Glutamine is linked to the complex of N564_00888 [peb1A] + N564_00886 [peb1B]/N564_00887 [peb1B] + N564_00889 [peb1C] (relation type not given).
Fe3+ is linked to the complex of N564_00165 [afuC] + N564_00166 [afuB] + N564_00167 [afuA] (relation type not given).
Molybdate is linked to the complex of N564_00284 [modC] + N564_00285 [modB] + N564_00287 [modA] (relation type not given).
L-Arginine/L-Lysine/L-Histidine is linked to the complex of N564_00719 [artP] + N564_00869 [artQ] + N564_00870 [artR] (relation type not given).
Lipopolysaccharide is linked to the complex of N564_00653 [lptB] + N564_00297 [lptG] + N564_00803 [lptF] (relation type not given).
L-Valine/L-Leucine/L-Isoleucine is linked to the complex of N564_00981 [livF] + livG + N564_00983 [livM] + N564_00984 [livH] + N564_00985 [livK]/N564_00986 [livK] (relation type not given).
D-Methionine is linked to the complex of N564_00753 [metN] + N564_00752 [metI] + N564_01163 [metQ] group (N564_01163 [metQ], N564_00749 [metQ], N564_00750 [metQ], N564_00751 [metQ]) (relation type not given).
Phospholipid is linked to the complex of N564_01638 [mlaF] + N564_01637 [mlaE] + N564_01368 [mlaC] + N564_01639 [mlaD] (relation type not given).
Zinc cation is linked to the complex of N564_00135 [znuC] + N564_00134 [znuB] + N564_00136 [znuA] (relation type not given).

Genes:
N564_01531: tungsten ABC transporter substrate-binding protein [K05772]
N564_01530: ABC transporter permease [K05773]
N564_01529: metal ABC transporter ATP-binding protein [K06857; EC 7.3.2.6]
N564_00287: molybdate-binding protein [K02020]
N564_00285: molybdenum ABC transporter permease [K02018]
N564_00284: GTPase [K02017; EC 7.3.2.5]
N564_00167: iron deficiency-induced protein A [K02012]
N564_00166: iron ABC transporter permease [K02011]
N564_00165: iron ABC transporter ATP-binding protein [K02010; EC 7.2.2.7]
N564_01368: toluene tolerance protein [K07323]
N564_01639: ABC transporter substrate-binding protein [K02067]
N564_01637: ABC transporter permease [K02066]
N564_01638: sulfate ABC transporter ATP-binding protein [K02065]
N564_00602: phosphate-binding protein [K02040]
N564_00603: phosphate ABC transporter permease [K02037]
N564_00604: phosphate ABC transporter permease [K02038]
N564_00605: phosphate ABC transporter ATP-binding protein [K02036; EC 7.3.2.1]
N564_00888: adhesin [K10039]
N564_00886: amino acid ABC transporter permease [K10040]
N564_00887: amino acid ABC transporter permease [K10040]
N564_00889: amino acid ABC transporter ATPase [K10041; EC 7.4.2.1]
N564_00719: ABC transporter substrate-binding protein [K23059]
N564_00869: amino acid ABC transporter permease [K17077]
N564_00870: peptide ABC transporter ATP-binding protein [K23060; EC 7.4.2.1]
N564_00985: branched-chain amino acid ABC transporter substrate-binding protein [K01999]
N564_00986: branched-chain amino acid ABC transporter substrate-binding protein [K01999]
N564_00984: branched-chain amino acid ABC transporter permease [K01997]
N564_00983: branched-chain amino acid ABC transporter permease [K01998]
livG (N564_00982): leucine/isoleucine/valine transporter ATP-binding subunit [K01995]
N564_00981: amino acid ABC transporter ATPase [K01996]
N564_01163: methionine ABC transporter substrate-binding protein [K02073]
N564_00749: methionine ABC transporter substrate-binding protein [K02073]
N564_00750: methionine ABC transporter substrate-binding protein [K02073]
N564_00751: methionine ABC transporter substrate-binding protein [K02073]
N564_00752: methionine ABC transporter permease [K02072]
N564_00753: methionine ABC transporter ATP-binding protein [K02071]
N564_00136: ABC transporter substrate-binding protein [K09815]
N564_00134: membrane protein [K09816]
N564_00135: metal ABC transporter ATP-binding protein [K09817; EC 7.2.2.20]
N564_01439: capsule biosynthesis protein [K10107]
N564_01441: capsule biosynthesis protein [K09688]
N564_01440: ABC transporter ATP-binding protein [K09689; EC 7.6.2.12]
N564_00803: membrane protein [K07091]
N564_00297: membrane protein [K11720]
N564_00653: ABC transporter [K06861; EC 7.5.2.5]
N564_01240: cell division protein FtsX [K09811]
N564_01241: ABC transporter ATP-binding protein [K09812]
N564_00782: ABC transporter permease [K11085; EC 7.5.2.6]
N564_00596: macrolide transporter [K05685; EC 7.6.2.-]
N564_01574: multidrug transporter membrane component/ATP-binding component [K06159]
